One subsystem of Model Exported from COBRA Toolbox (emilpaulitz/PCM), a genome-scale metabolic model of Arabidopsis thaliana: 3 reactions and 4 genes.

1. (spontaneous)
   L-glutamic <-> H2O, water + H+, proton + (S)-1-pyrroline-5-carboxylate  (chloroplast)
   Rhea 28234, 28235; KEGG R03314; MetaNetX MNXR153703

2. L-arginine amidinohydrolase, EC 3.5.3.1
   H2O, water + L-Arginine <-> L-Ornithine + Urea  (chloroplast)
   Genes: ARGAH2
   Rhea 20569, 20570; KEGG R00551; MetaNetX MNXR95945
   Note: Imported from aragem model, gpr from Uniprot

3. L-ornithine:2-oxo-acid aminotransferase, EC 2.6.1.13
   alpha-Ketoglutarate, 2-Oxoglutarate + L-Ornithine + H+, proton <-> Glutamate + L-glutamic  (chloroplast)
   Genes: GRMZM2G119583_T02.CDS or GRMZM2G119583_T01.CDS or GRMZM2G005973_T01.CDS
   Rhea 25160, 25161; KEGG R00667; MetaNetX MNXR102220
   Note: Evidence and GPR from Uniprot or BRENDA

Genes: ARGAH2, GRMZM2G119583_T02.CDS, GRMZM2G119583_T01.CDS, GRMZM2G005973_T01.CDS

Subsystem: MetaCyc:L-arginine degradation VI (arginase 2 pathway)